726.440 (emmamglass/PATHGENN): Transport
Organism: Haemophilus haemolyticus
37 reactions.
The model file names no subsystems; reactions are grouped by the subsystem or pathway that their identifiers have in BiGG, VMH, KEGG or MetaCyc, so a group may be only a fragment of its pathway.

- Nicotinamide [extracellular] → Nicotinamide [cytosol]. Nicotinamide Transport, no gene assigned.
- Co2+ [extracellular] → Co2+ [cytosol]. cobalt (Co+2) transport via diffusion (extracellular to periplasm), no gene assigned.
- K+ [extracellular] → K+ [cytosol]. Potassium uptake (EC 1.A.1.-.-), no gene assigned.
- L-Proline [extracellular] + L-Glutamate [extracellular] → L-Glutamate [cytosol] + L-Proline [cytosol]. -, no gene assigned.
- L-Arginine [extracellular] → L-Arginine [cytosol]. EX_arg_L_e, no gene assigned.
- Mg [extracellular] → Mg [cytosol]. magnesium transport in/out via permease (no H+) (EC 1.A.35.-.-), no gene assigned.
- BIOT [extracellular] → BIOT [cytosol]. TRANS-RXN0-240.cp, no gene assigned.
- L-Lysine [extracellular] → L-Lysine [cytosol]. Trans-Rxnbwi-115362.Ce.Maizeexp.Lys_Lys, no gene assigned.
- Folate [extracellular] → Folate [cytosol]. Folate Transport (Plasma Membrane), no gene assigned.
- L-Methionine [extracellular] → L-Methionine [cytosol]. L-methionine transport via diffusion (extracellular to periplasm), no gene assigned.
- L-Threonine [extracellular] → L-Threonine [cytosol]. L-threonine transport via diffusion (extracellular to periplasm), no gene assigned.
- L-Leucine [extracellular] → L-Leucine [cytosol]. L-leucine transport via diffusion (extracellular to periplasm), no gene assigned.
- L-Histidine [extracellular] → L-Histidine [cytosol]. L-histidine transport via diffusion (extracellular to periplasm), no gene assigned.
- PAN [extracellular] → PAN [cytosol]. Pantothenate transport via diffusion (extracellular to periplasm), no gene assigned.
- Thyminose [extracellular] → Thyminose [cytosol]. Trans-Rxnavi-26433.Ce.Brachyexp.2-Deoxyribose_2-Deoxyribose, no gene assigned.
- Ca2+ [extracellular] → Ca2+ [cytosol]. calcium (Ca+2) transport via diffusion (extracellular to periplasm), no gene assigned.
- L-Cysteine [extracellular] → L-Cysteine [cytosol]. L-cysteine transport via diffusion (extracellular to periplasm), no gene assigned.
- L-Tyrosine [extracellular] → L-Tyrosine [cytosol]. L-tyrosine transport via diffusion (extracellular to periplasm), no gene assigned.
- L-Tryptophan [extracellular] → L-Tryptophan [cytosol]. tryptophan uptake, no gene assigned.
- Riboflavin [extracellular] → Riboflavin [cytosol]. Riboflavin permease, no gene assigned.
- L-Valine [extracellular] → L-Valine [cytosol]. Trans-Rxnbwi-115362.Ce.Maizeexp.Val_Val, no gene assigned.
- Cytosine [extracellular] → Cytosine [cytosol]. cytosine transport via diffusion (extracellular to periplasm), no gene assigned.
- Mn2+ [extracellular] → Mn2+ [cytosol]. manganese transport in via permease (no H+), no gene assigned.
- Cl- [extracellular] → Cl- [cytosol]. chlorideion transport out via diffusion, no gene assigned.
- Pyridoxol [extracellular] → Pyridoxol [cytosol]. Vitamin B6 Transport (Plasma Membrane), no gene assigned.
- Phosphate [extracellular] → Phosphate [cytosol]. phosphate transport via diffusion (extracellular to periplasm), no gene assigned.
- L-Isoleucine [extracellular] → L-Isoleucine [cytosol]. L-isoleucine transport via diffusion (extracellular to periplasm), no gene assigned.
- Glycine [extracellular] + Na+ [extracellular] → Glycine [cytosol] + Na+ [cytosol]. glycine transport in via sodium symport (periplasm), no gene assigned.
- L-Alanine [extracellular] + Na+ [extracellular] → L-Alanine [cytosol] + Na+ [cytosol]. Alanine-Sodium Symporter, no gene assigned.
- L-Serine [extracellular] + Na+ [extracellular] → L-Serine [cytosol] + Na+ [cytosol]. L-serine via sodium symport (periplasm), no gene assigned.
- L-Glutamine [extracellular] + Na+ [extracellular] → L-Glutamine [cytosol] + Na+ [cytosol]. Na+ Glutamine symporter, no gene assigned.
- HYXN [extracellular] → HYXN [cytosol]. Hypoxanthine transport (periplasm), no gene assigned.
- Phosphate [extracellular] + 3 Na+ [extracellular] → Phosphate [cytosol] + 3 Na+ [cytosol]. Phosphate Transport In/Out Via Three Na+ Symporter (EC 2.A.58.-.-), no gene assigned.
- D-Glucose [extracellular] + Phosphoenolpyruvate [cytosol] → Pyruvate [cytosol] + D-glucose-6-phosphate [cytosol]. D-Glucose Transport Via Pep:Pyr Pts, no gene assigned.
- L-Phenylalanine [extracellular] → L-Phenylalanine [cytosol]. L-phenylalanine transport via diffusion (extracellular to periplasm), no gene assigned.
- L-Aspartate [extracellular] + Na+ [extracellular] → L-Aspartate [cytosol] + Na+ [cytosol]. Aspartate:Na+ symporter, no gene assigned.
- L-Asparagine [extracellular] + Na+ [extracellular] → L-Asparagine [cytosol] + Na+ [cytosol]. Asparagine/Na+ symporter, no gene assigned.